Pathway: Biosynthesis of nucleotide sugars - Natrinema longum
KEGG pathway hlo01250
Organism: Natrinema longum (Prokaryotes > Archaea > Methanobacteriota > Natrinema)
Projected from a reference pathway through KEGG orthologs, so not all of it need apply to this organism.
Class: Pathway map

[UDP-GlcNAc biosynthesis, prokaryotes, Fru-6P => UDP-GlcNAc (module M00909, complete in this genome)]
Step 1: D-Fructose 6-phosphate => D-Glucosamine 6-phosphate. L-Glutamine + D-Fructose 6-phosphate <=> L-Glutamate + D-Glucosamine 6-phosphate (R00768, EC 2.6.1.16). Catalysed by glutamine---fructose-6-phosphate transaminase (isomerizing): glmS (J0X27_01980), glmS (J0X27_14400).
Step 2: D-Glucosamine 6-phosphate => alpha-D-Glucosamine 1-phosphate. alpha-D-Glucosamine 1-phosphate <=> D-Glucosamine 6-phosphate (R02060, EC 5.4.2.10). Catalysed by phosphoglucosamine mutase: glmM (J0X27_06965).
Step 3: alpha-D-Glucosamine 1-phosphate => N-Acetyl-alpha-D-glucosamine 1-phosphate. Acetyl-CoA + alpha-D-Glucosamine 1-phosphate <=> CoA + N-Acetyl-alpha-D-glucosamine 1-phosphate (R05332, EC 2.3.1.157). Catalysed by UDP-N-acetylglucosamine diphosphorylase / glucose-1-phosphate thymidylyltransferase / UDP-N-acetylgalactosamine diphosphorylase / glucosamine-1-phosphate N-acetyltransferase / galactosamine-1-phosphate N-acetyltransferase: J0X27_15140.
Step 4: N-Acetyl-alpha-D-glucosamine 1-phosphate => UDP-N-acetyl-alpha-D-glucosamine. UTP + N-Acetyl-alpha-D-glucosamine 1-phosphate <=> Diphosphate + UDP-N-acetyl-alpha-D-glucosamine (R00416, EC 2.7.7.23). Catalysed by UDP-N-acetylglucosamine diphosphorylase / glucose-1-phosphate thymidylyltransferase / UDP-N-acetylgalactosamine diphosphorylase / glucosamine-1-phosphate N-acetyltransferase / galactosamine-1-phosphate N-acetyltransferase: J0X27_15140.

[UDP-GalNAc biosynthesis, Fru-6P => UDP-GalNAc (module M01002, partly present)]
Step 1: D-Fructose 6-phosphate => D-Glucosamine 6-phosphate. Reaction R00768 (glmS), as in step 1 of module M00909.
Step 2: D-Glucosamine 6-phosphate <=> D-Galactosamine 6-phosphate. Reaction R12220. No gene is listed for this step.
Step 3: D-Galactosamine 6-phosphate => alpha-D-Galactosamine 1-phosphate. Reaction R12221. No gene is listed for this step.
Step 4: alpha-D-Galactosamine 1-phosphate => N-Acetyl-alpha-D-galactosamine 1-phosphate. Acetyl-CoA + alpha-D-Galactosamine 1-phosphate <=> CoA + N-Acetyl-alpha-D-galactosamine 1-phosphate (R12242, EC 2.3.1.276). Catalysed by UDP-N-acetylglucosamine diphosphorylase / glucose-1-phosphate thymidylyltransferase / UDP-N-acetylgalactosamine diphosphorylase / glucosamine-1-phosphate N-acetyltransferase / galactosamine-1-phosphate N-acetyltransferase: J0X27_15140.
Step 5: N-Acetyl-alpha-D-galactosamine 1-phosphate => UDP-N-acetyl-D-galactosamine. UTP + N-Acetyl-alpha-D-galactosamine 1-phosphate <=> Diphosphate + UDP-N-acetyl-D-galactosamine (R10183, EC 2.7.7.83). Catalysed by UDP-N-acetylglucosamine diphosphorylase / glucose-1-phosphate thymidylyltransferase / UDP-N-acetylgalactosamine diphosphorylase / glucosamine-1-phosphate N-acetyltransferase / galactosamine-1-phosphate N-acetyltransferase: J0X27_15140.

[UDP-Glc biosynthesis, Glc => UDP-Glc (module M00549, partly present)]
Step 1: alpha-D-Glucose => alpha-D-Glucose 6-phosphate. ATP + alpha-D-Glucose <=> ADP + alpha-D-Glucose 6-phosphate (R01786, EC 2.7.1.2). Catalysed by glucokinase: J0X27_13290.
Step 2: alpha-D-Glucose 6-phosphate => D-Glucose 1-phosphate. D-Glucose 1-phosphate <=> alpha-D-Glucose 6-phosphate (R00959, EC 5.4.2.2). Catalysed by phosphomannomutase / phosphoglucomutase: glmM (J0X27_09565).
Step 3: D-Glucose 1-phosphate => UDP-glucose. Reaction R00289. No gene is listed for this step.

[GDP-Man biosynthesis, Man => GDP-Man (module M01015, partly present)]
Step 1: D-Mannose => D-Mannose 6-phosphate. Reaction R01326. No gene is listed for this step.
Step 2: D-Mannose 6-phosphate <=> D-Mannose 1-phosphate (R01818, EC 5.4.2.8). Catalysed by phosphomannomutase / phosphoglucomutase: glmM.
Step 3: D-Mannose 1-phosphate => GDP-mannose. GTP + D-Mannose 1-phosphate <=> Diphosphate + GDP-mannose (R00885, EC 2.7.7.13). Catalysed by mannose-1-phosphate guanylyltransferase: J0X27_16145.

[Further reactions]
* D-Glucose 1-phosphate => dTDP-glucose. dTTP + D-Glucose 1-phosphate <=> Diphosphate + dTDP-glucose (R02328, EC 2.7.7.24). Catalysed by glucose-1-phosphate thymidylyltransferase: J0X27_01985, J0X27_10665, J0X27_11680; UDP-N-acetylglucosamine diphosphorylase / glucose-1-phosphate thymidylyltransferase / UDP-N-acetylgalactosamine diphosphorylase / glucosamine-1-phosphate N-acetyltransferase / galactosamine-1-phosphate N-acetyltransferase: J0X27_15140.
* UDP-N-acetyl-alpha-D-glucosamine => UDP-N-acetyl-2-amino-2-deoxy-D-glucuronate. UDP-N-acetyl-alpha-D-glucosamine + 2 NAD+ + H2O <=> UDP-N-acetyl-2-amino-2-deoxy-D-glucuronate + 2 NADH + 2 H+ (R00421, EC 1.1.1.136). Catalysed by UDP-N-acetyl-D-glucosamine dehydrogenase: J0X27_01920.
* UDP-glucose => UDP-glucuronate. UDP-glucose + H2O + 2 NAD+ <=> UDP-glucuronate + 2 NADH + 2 H+ (R00286, EC 1.1.1.22). Catalysed by UDPglucose 6-dehydrogenase: J0X27_11685.
* UDP-glucose <=> UDP-alpha-D-galactose (R00291, EC 5.1.3.2). Catalysed by UDP-glucose 4-epimerase: J0X27_05615, J0X27_13025, J0X27_14945.
* alpha-D-Glucose 6-phosphate <=> D-Fructose 6-phosphate (R13199, EC 5.3.1.9). Catalysed by glucose-6-phosphate isomerase: J0X27_06725.
* D-Fructose => D-Fructose 6-phosphate. ATP + D-Fructose <=> ADP + D-Fructose 6-phosphate (R00760, EC 2.7.1.4). Catalysed by fructokinase: J0X27_15785.

[Modules complete in this genome]
* UDP-GlcNAc biosynthesis, prokaryotes, Fru-6P => UDP-GlcNAc (M00909)
